Biosynthesis of type II polyketide products in Thermosipho melanesiensis (strain BI429 / DSM 12029)
Subsystem of Path2Models BMID000000141767, a genome-scale metabolic model of Thermosipho melanesiensis (strain BI429 / DSM 12029). It holds 1 reaction and 1 gene.
The model assigns no subsystems; reactions are grouped by the KEGG pathway of their KEGG reaction, so a group may be only a fragment of its pathway. Arrows are two-way because the pipeline did not curate directions.

1. FMNH2:NAD+ oxidoreductase (MNXR55427_i), EC 1.5.1.-, 1.5.1.29, 1.5.1.39, 1.5.1.41, 1.5.1.42
   2 H(+) + NADH(2-) + flavin mononucleotide ⇌ FMNH2 + NAD(+)  (intracellular)
   Genes: MetaCyc_GHM1_8_MONOMER